Pathway: Metabolic pathways - Malaciobacter mytili (part 5 of 6)
KEGG pathway amyt01100
Organism: Malaciobacter mytili (Prokaryotes > Bacteria > Campylobacterota > Malaciobacter)
Derived from the reference map by orthology, which does not show that the pathway is active here.

Further reactions:
  L-Threonine <=> 2-Oxobutanoate. L-Threonine <=> 2-Oxobutanoate + Ammonia (R00996, EC 4.3.1.19). Catalysed by threonine dehydratase: ilvA (AMYT_0383).
  S-Adenosyl-L-homocysteine <=> S-Ribosyl-L-homocysteine. S-Adenosyl-L-homocysteine + H2O <=> S-Ribosyl-L-homocysteine + Adenine (R00194, EC 3.2.2.9). Catalysed by adenosylhomocysteine/aminodeoxyfutalosine nucleosidase: pfs.
  S-Ribosyl-L-homocysteine <=> L-Homocysteine. S-Ribosyl-L-homocysteine <=> (S)-4,5-Dihydroxypentane-2,3-dione + L-Homocysteine (R01291, EC 4.4.1.21). Catalysed by S-ribosylhomocysteine lyase: luxS (AMYT_0178).
  7,8-Dihydroneopterin 3'-triphosphate <=> 6-Pyruvoyltetrahydropterin. 7,8-Dihydroneopterin 3'-triphosphate <=> 6-Pyruvoyltetrahydropterin + Triphosphate (R04286, EC 4.2.3.12). Catalysed by 6-pyruvoyltetrahydropterin/6-carboxytetrahydropterin synthase: queD.
  6-Amino-6-deoxyfutalosine <=> Futalosine. 6-Amino-6-deoxyfutalosine + H2O <=> Futalosine + Ammonia (R10695, EC 3.5.4.40). Catalysed by aminodeoxyfutalosine deaminase: AMYT_0593.
  Ammonia <=> L-Glutamine. ATP + L-Glutamate + Ammonia <=> ADP + Orthophosphate + L-Glutamine (R00253, EC 6.3.1.2). Catalysed by glutamine synthetase: glnA (AMYT_2307).
  (2R)-3-Sulfolactate <=> 3-Sulfopyruvate. (2R)-3-Sulfolactate + NAD+ <=> 3-Sulfopyruvate + NADH + H+ (R07136, EC 1.1.1.37). Catalysed by malate dehydrogenase: mdh.
  O-Phospho-L-homoserine <=> L-Threonine. O-Phospho-L-homoserine + H2O <=> L-Threonine + Orthophosphate (R01466, EC 4.2.3.1). Catalysed by threonine synthase: thrC (AMYT_0376).
  1-Dephospho-KDO2-lipid A <=> 1-PEtN-KDO2-lipid A. Phosphatidylethanolamine + 1-Dephospho-KDO2-lipid A <=> Diacylglycerol + 1-PEtN-KDO2-lipid A (R12202, EC 2.7.8.43). Catalysed by lipid A ethanolaminephosphotransferase: AMYT_2762.
  L-Serine <=> Pyruvate. L-Serine <=> Pyruvate + Ammonia (R00220, EC 4.3.1.19). Catalysed by threonine dehydratase: ilvA.
  8-Amino-7-(carboxyamino)nonanoate <=> Dethiobiotin. 8-Amino-7-(carboxyamino)nonanoate + ATP <=> Dethiobiotin + ADP + Orthophosphate (R12934, EC 6.3.3.3). Catalysed by dethiobiotin synthetase: bioD.
  UDP-2-acetamido-3-amino-2,3-dideoxy-alpha-D-glucuronate <=> UDP-2,3-diacetamido-2,3-dideoxy-alpha-D-glucuronate. Acetyl-CoA + UDP-2-acetamido-3-amino-2,3-dideoxy-alpha-D-glucuronate <=> CoA + UDP-2,3-diacetamido-2,3-dideoxy-alpha-D-glucuronate (R10100, EC 2.3.1.201). Catalysed by UDP-2-acetamido-3-amino-2,3-dideoxy-glucuronate N-acetyltransferase: AMYT_0869.
  1D-myo-Inositol 3-phosphate <=> myo-Inositol. 1D-myo-Inositol 3-phosphate + H2O <=> myo-Inositol + Orthophosphate (R01187, EC 3.1.3.25). Catalysed by myo-inositol-1(or 4)-monophosphatase: suhB (AMYT_0555), AMYT_1975.
  (S)-Malate <=> Pyruvate + CO2. (S)-Malate + NADP+ <=> Pyruvate + CO2 + NADPH + H+ (R00216, EC 1.1.1.40). Catalysed by malate dehydrogenase (oxaloacetate-decarboxylating)(NADP+): maeA (AMYT_1585).
  Dihydrolipoylprotein <=> Lipoylprotein. Dihydrolipoylprotein + NAD+ <=> Lipoylprotein + NADH + H+ (R03815, EC 1.8.1.4). Catalysed by dihydrolipoyl dehydrogenase: lpdA.
  1-Acyl-sn-glycerol 3-phosphate <=> Phosphatidate. Phosphatidate + CoA <=> 1-Acyl-sn-glycerol 3-phosphate + Acyl-CoA (R02241, EC 2.3.1.51). Catalysed by 1-acyl-sn-glycerol-3-phosphate acyltransferase: plsC (AMYT_0289).
  (S)-1-Pyrroline-5-carboxylate <=> L-Proline. L-Proline + NAD+ <=> (S)-1-Pyrroline-5-carboxylate + NADH + H+ (R01248, EC 1.5.1.2). Catalysed by pyrroline-5-carboxylate reductase: proC.
  Prephenate <=> Phenylpyruvate. Prephenate <=> Phenylpyruvate + H2O + CO2 (R01373, EC 4.2.1.51). Catalysed by chorismate mutase / prephenate dehydratase: pheA.
  Phenylpyruvate <=> L-Phenylalanine. L-Phenylalanine + 2-Oxoglutarate <=> Phenylpyruvate + L-Glutamate (R00694, EC 2.6.1.1, 2.6.1.9). Catalysed by aspartate aminotransferase: aspB; histidinol-phosphate aminotransferase: hisC.
  Siroheme <=> 12,18-Didecarboxysiroheme. Siroheme <=> 12,18-Didecarboxysiroheme + 2 CO2 (R12000, EC 4.1.1.111). Catalysed by siroheme decarboxylase: AMYT_0450.
  L-Arogenate <=> L-Phenylalanine. L-Arogenate <=> L-Phenylalanine + H2O + CO2 (R00691, EC 4.2.1.51). Catalysed by chorismate mutase / prephenate dehydratase: pheA.
  GDP-4-dehydro-6-deoxy-D-mannose <=> GDP-4-dehydro-3,6-dideoxy-alpha-D-mannose. GDP-4-dehydro-6-deoxy-D-mannose + L-Glutamate <=> GDP-4-dehydro-3,6-dideoxy-alpha-D-mannose + 2-Oxoglutarate + Ammonia (R11409, EC 4.2.1.168). Catalysed by GDP-4-dehydro-6-deoxy-alpha-D-mannose 3-dehydratase: AMYT_0707.
  GDP-4-amino-4,6-dideoxy-alpha-D-mannose <=> GDP-4-acetamido-4,6-dideoxy-alpha-D-mannose. Acetyl-CoA + GDP-4-amino-4,6-dideoxy-alpha-D-mannose <=> CoA + GDP-4-acetamido-4,6-dideoxy-alpha-D-mannose (R10514, EC 2.3.1.227). Catalysed by GDP-perosamine N-acetyltransferase: AMYT_0896.
  gamma-L-Glutamyl-L-cysteine <=> Glutathione. ATP + gamma-L-Glutamyl-L-cysteine + Glycine <=> ADP + Orthophosphate + Glutathione (R00497, EC 6.3.2.3). Catalysed by glutathione synthase: AMYT_1430.
  Nitrite <=> Ammonia. Ammonia + 2 H2O + 6 Ferricytochrome c <=> Nitrite + 6 Ferrocytochrome c + 6 H+ (R05712, EC 1.7.2.2). Catalysed by nitrite reductase (cytochrome c-552): nrfA (AMYT_0438); cytochrome c nitrite reductase small subunit: nrfH (AMYT_0439).
  D-Glucose 1-phosphate <=> D-Glucose 6-phosphate (R08639, EC 5.4.2.2). Catalysed by phosphomannomutase / phosphoglucomutase: AMYT_0034.
  Thiosulfate <=> Tetrathionate. 2 Thiosulfate + 2 Ferricytochrome c <=> Tetrathionate + 2 Ferrocytochrome c (R00029, EC 1.8.2.2). Catalysed by thiosulfate dehydrogenase: AMYT_1835.
  GDP-4-dehydro-6-deoxy-D-mannose <=> GDP-L-fucose. GDP-L-fucose + NADP+ <=> GDP-4-dehydro-6-deoxy-D-mannose + NADPH + H+ (R05692, EC 1.1.1.271). Catalysed by GDP-L-fucose synthase: AMYT_0709.
  Hexadecanoic acid <=> Palmitoyl-CoA. ATP + Hexadecanoic acid + CoA <=> AMP + Palmitoyl-CoA + Diphosphate (R01280, EC 6.2.1.3). Catalysed by long-chain-fatty-acid---CoA ligase: fadD (AMYT_1207).
  Ubiquinone + NADH + H+ => Ubiquinol + NAD+. Ubiquinone + NADH + H+ + 4 H+ <=> Ubiquinol + NAD+ + 4 H+ (R11945, EC 7.1.1.2). Catalysed by NADH-quinone oxidoreductase subunit A: nuoA (AMYT_2333), nuoA2 (AMYT_2645); NADH-quinone oxidoreductase subunit B: nuoB (AMYT_2334), nuoB2 (AMYT_2644); NADH-quinone oxidoreductase subunit C: nuoC2 (AMYT_2643); NADH-quinone oxidoreductase subunit D: nuoD2 (AMYT_2642); NADH-quinone oxidoreductase subunit E: nuoE (AMYT_2336), nuoE2 (AMYT_2641); NADH-quinone oxidoreductase subunit F: nuoF (AMYT_2337), AMYT_2640; NADH-quinone oxidoreductase subunit G: nuoG (AMYT_2339), nuoG2 (AMYT_2639); NADH-quinone oxidoreductase subunit H: nuoH (AMYT_2340), nuoH2 (AMYT_2638); NADH-quinone oxidoreductase subunit I: nuoI (AMYT_2341), nuoI2 (AMYT_2637); NADH-quinone oxidoreductase subunit J: nuoJ (AMYT_2342), nuoJ2 (AMYT_2636); NADH-quinone oxidoreductase subunit K: nuoK (AMYT_2343), nuoK2 (AMYT_2635); NADH-quinone oxidoreductase subunit L: nuoL (AMYT_2344), nuoL2 (AMYT_2634); NADH-quinone oxidoreductase subunit M: nuoM (AMYT_2345), nuoM2 (AMYT_2633); NADH-quinone oxidoreductase subunit N: nuoN (AMYT_2346), nuoN2 (AMYT_2632); NADH-quinone oxidoreductase subunit C/D: nuoCD (AMYT_2335).
  D-Ribose 5-phosphate <=> 5-Phospho-alpha-D-ribose 1-diphosphate. ATP + D-Ribose 5-phosphate <=> AMP + 5-Phospho-alpha-D-ribose 1-diphosphate (R01049, EC 2.7.6.1). Catalysed by ribose-phosphate pyrophosphokinase: prs (AMYT_0587).
  2-Oxoadipate <=> Glutaryl-CoA. 2-Oxoadipate + CoA + NAD+ <=> Glutaryl-CoA + CO2 + NADH + H+ (R01933, EC 1.2.1.-). Catalysed by dihydrolipoyl dehydrogenase: lpdA.
  Malonyl-[acyl-carrier protein] + Hexadecanoyl-[acp] <=> 3-Oxostearoyl-[acp]. Hexadecanoyl-[acp] + Malonyl-[acyl-carrier protein] <=> 3-Oxostearoyl-[acp] + Acyl-carrier protein + CO2 (R07762, EC 2.3.1.179, 2.3.1.41). Catalysed by 3-oxoacyl-[acyl-carrier-protein] synthase I: AMYT_0244; 3-oxoacyl-[acyl-carrier-protein] synthase II: fabF.
  3-Oxostearoyl-[acp] <=> (3R)-3-Hydroxyoctadecanoyl-[acyl-carrier protein]. 3-Oxostearoyl-[acp] + NADPH + H+ <=> (3R)-3-Hydroxyoctadecanoyl-[acyl-carrier protein] + NADP+ (R07763, EC 1.1.1.100). Catalysed by 3-oxoacyl-[acyl-carrier protein] reductase: AMYT_0237, fabG.
  (3R)-3-Hydroxyoctadecanoyl-[acyl-carrier protein] <=> (2E)-Octadecenoyl-[acp]. (3R)-3-Hydroxyoctadecanoyl-[acyl-carrier protein] <=> (2E)-Octadecenoyl-[acp] + H2O (R07764, EC 2.3.1.-, 4.2.1.-). Catalysed by 3-hydroxyacyl-[acyl-carrier-protein] dehydratase: AMYT_0241, fabZ.
  (2E)-Octadecenoyl-[acp] <=> Octadecanoyl-[acyl-carrier protein]. (2E)-Octadecenoyl-[acp] + NADH + H+ <=> Octadecanoyl-[acyl-carrier protein] + NAD+ (R07765, EC 1.3.1.9). Catalysed by enoyl-[acyl-carrier protein] reductase I: fabI.
  CoA <=> Acyl-carrier protein. CoA + Apo-[acyl-carrier protein] <=> Adenosine 3',5'-bisphosphate + Acyl-carrier protein (R01625, EC 2.7.8.7). Catalysed by holo-[acyl-carrier protein] synthase: acpS (AMYT_2473).
  Acyl-carrier protein <=> Pantetheine 4'-phosphate. Acyl-carrier protein + H2O <=> Pantetheine 4'-phosphate + Apo-[acyl-carrier protein] (R01623, EC 3.1.4.14). Catalysed by acyl carrier protein phosphodiesterase: AMYT_1289.
  (S)-3-Hydroxybutanoyl-CoA <=> (R)-3-Hydroxybutanoyl-CoA (R03276, EC 5.1.2.3). Catalysed by 3-hydroxyacyl-CoA dehydrogenase / enoyl-CoA hydratase / 3-hydroxybutyryl-CoA epimerase: fadJ.
  Propanoyl-CoA <=> Propanoyl phosphate. Propanoyl-CoA + Orthophosphate <=> Propanoyl phosphate + CoA (R00921, EC 2.3.1.8). Catalysed by phosphate acetyltransferase: pta.
  Propanoyl-CoA <=> 2-Methylacetoacetyl-CoA. Propanoyl-CoA + Acetyl-CoA <=> CoA + 2-Methylacetoacetyl-CoA (R00927, EC 2.3.1.16). Catalysed by acetyl-CoA acyltransferase: fadI.
  Fumarate <=> L-Aspartate. L-Aspartate <=> Fumarate + Ammonia (R00490, EC 4.3.1.1). Catalysed by aspartate ammonia-lyase: aspA1 (AMYT_1031), aspA2 (AMYT_1033), aspA3 (AMYT_2522).
  L-Glutamate <=> L-Glutamine. L-Glutamine + H2O <=> L-Glutamate + Ammonia (R00256, EC 3.5.1.2, 6.3.5.5). Catalysed by glutaminase: glsA (AMYT_2766); carbamoyl-phosphate synthase large subunit: AMYT_0887, carB; carbamoyl-phosphate synthase small subunit: carA; phosphoribosylformylglycinamidine synthase subunit PurQ / glutaminase: purQ.
  2-Oxoglutaramate <=> 2-Oxoglutarate. 2-Oxoglutaramate + H2O <=> 2-Oxoglutarate + Ammonia (R00269, EC 3.5.1.3). Catalysed by omega-amidase: AMYT_0033.
  L-Glutamate <=> D-Glutamate (R00260, EC 5.1.1.3). Catalysed by glutamate racemase: murI (AMYT_2390).
  2-Oxoglutarate <=> L-Glutamate. 2 L-Glutamate + NADP+ <=> L-Glutamine + 2-Oxoglutarate + NADPH + H+ (R00114, EC 1.4.1.13). Catalysed by glutamate synthase (NADPH) large chain: gltB; glutamate synthase (NADPH) small chain: AMYT_0029, gltD.
  L-Glutamate <=> (S)-1-Pyrroline-5-carboxylate. (S)-1-Pyrroline-5-carboxylate + NAD+ + 2 H2O <=> L-Glutamate + NADH + H+ (R00707, EC 1.2.1.88). Catalysed by RHH-type transcriptional regulator, proline utilization regulon repressor / proline dehydrogenase / delta 1-pyrroline-5-carboxylate dehydrogenase: putA.
  2-Oxoglutarate <=> L-Glutamate. L-Glutamate + NAD+ + H2O <=> 2-Oxoglutarate + Ammonia + NADH + H+ (R00243, EC 1.4.1.2). Catalysed by glutamate dehydrogenase: gdh2 (AMYT_1045).
  (4R)-4-Hydroxy-2-oxoglutarate <=> L-erythro-4-Hydroxyglutamate. L-erythro-4-Hydroxyglutamate + 2-Oxoglutarate <=> (4R)-4-Hydroxy-2-oxoglutarate + L-Glutamate (R05052, EC 2.6.1.1). Catalysed by aspartate aminotransferase: aspB.
  L-erythro-4-Hydroxyglutamate <=> L-1-Pyrroline-3-hydroxy-5-carboxylate. L-1-Pyrroline-3-hydroxy-5-carboxylate + NAD+ + 2 H2O <=> L-erythro-4-Hydroxyglutamate + NADH + H+ (R04444, EC 1.2.1.88). Catalysed by RHH-type transcriptional regulator, proline utilization regulon repressor / proline dehydrogenase / delta 1-pyrroline-5-carboxylate dehydrogenase: putA.
  L-erythro-4-Hydroxyglutamate <=> L-1-Pyrroline-3-hydroxy-5-carboxylate. L-1-Pyrroline-3-hydroxy-5-carboxylate + NADP+ + 2 H2O <=> L-erythro-4-Hydroxyglutamate + NADPH + H+ (R04445, EC 1.2.1.88). Catalysed by RHH-type transcriptional regulator, proline utilization regulon repressor / proline dehydrogenase / delta 1-pyrroline-5-carboxylate dehydrogenase: putA.
  L-erythro-4-Hydroxyglutamate <=> L-4-Hydroxyglutamate semialdehyde. L-erythro-4-Hydroxyglutamate + NADH + H+ <=> L-4-Hydroxyglutamate semialdehyde + NAD+ + H2O (R05051, EC 1.2.1.88). Catalysed by RHH-type transcriptional regulator, proline utilization regulon repressor / proline dehydrogenase / delta 1-pyrroline-5-carboxylate dehydrogenase: putA.
  Glyoxylate <=> Glycolate. Glycolate + Acceptor <=> Glyoxylate + Reduced acceptor (R00476, EC 1.1.99.14). Catalysed by glycolate dehydrogenase FAD-linked subunit: AMYT_2035; glycolate dehydrogenase iron-sulfur subunit: AMYT_1423.
  Ammonia <=> Hydroxylamine. Ammonia + NAD+ + H2O <=> Hydroxylamine + NADH + H+ (R00143, EC 1.7.99.1). Catalysed by nitrite reductase (NO-forming) / hydroxylamine reductase: AMYT_0460.
  L-Aspartate <=> D-Aspartate (R00491, EC 5.1.1.13). Catalysed by aspartate racemase: AMYT_1027, AMYT_1324.
  Acetate <=> Acetyl adenylate. ATP + Acetate <=> Diphosphate + Acetyl adenylate (R00316, EC 6.2.1.1). Catalysed by acetyl-CoA synthetase: AMYT_1372.
  Acetyl adenylate <=> Acetyl-CoA. Acetyl adenylate + CoA <=> AMP + Acetyl-CoA (R00236, EC 6.2.1.1). Catalysed by acetyl-CoA synthetase: AMYT_1372.
  Acetaldehyde <=> Acetate. Acetaldehyde + NADP+ + H2O <=> Acetate + NADPH + H+ (R00711, EC 1.2.1.-). Catalysed by aldehyde dehydrogenase: aldB (AMYT_2417).
  Methylphosphonate <=> alpha-D-Ribose 1-methylphosphonate 5-triphosphate. ATP + Methylphosphonate <=> alpha-D-Ribose 1-methylphosphonate 5-triphosphate + Adenine (R10185, EC 2.7.8.37). Catalysed by alpha-D-ribose 1-methylphosphonate 5-triphosphate synthase subunit PhnL: phnL (AMYT_1394); alpha-D-ribose 1-methylphosphonate 5-triphosphate synthase subunit PhnI: phnI (AMYT_1391); alpha-D-ribose 1-methylphosphonate 5-triphosphate synthase subunit PhnH: phnH (AMYT_1390).
  alpha-D-Ribose 1-methylphosphonate 5-triphosphate <=> alpha-D-Ribose 1-methylphosphonate 5-phosphate. alpha-D-Ribose 1-methylphosphonate 5-triphosphate + H2O <=> alpha-D-Ribose 1-methylphosphonate 5-phosphate + Diphosphate (R10186, EC 3.6.1.63). Catalysed by alpha-D-ribose 1-methylphosphonate 5-triphosphate diphosphatase: phnM (AMYT_1395).
  alpha-D-Ribose 1-methylphosphonate 5-phosphate <=> alpha-D-Ribose 1,2-cyclic phosphate 5-phosphate. alpha-D-Ribose 1-methylphosphonate 5-phosphate + S-Adenosyl-L-methionine + Reduced acceptor <=> alpha-D-Ribose 1,2-cyclic phosphate 5-phosphate + Methane + L-Methionine + 5'-Deoxyadenosine + Acceptor (R10204, EC 4.7.1.1). Catalysed by alpha-D-ribose 1-methylphosphonate 5-phosphate C-P lyase: phnJ (AMYT_1392).
  alpha-D-Ribose 1,2-cyclic phosphate 5-phosphate <=> D-Ribose 1,5-bisphosphate. alpha-D-Ribose 1,2-cyclic phosphate 5-phosphate + H2O <=> D-Ribose 1,5-bisphosphate (R10205, EC 3.1.4.55). Catalysed by phosphoribosyl 1,2-cyclic phosphate phosphodiesterase: phnP (AMYT_1397).
  D-Ribose 1,5-bisphosphate <=> 5-Phospho-alpha-D-ribose 1-diphosphate. D-Ribose 1,5-bisphosphate + ATP <=> 5-Phospho-alpha-D-ribose 1-diphosphate + ADP (R06836, EC 2.7.4.23). Catalysed by ribose 1,5-bisphosphokinase: phnN (AMYT_1396).
  Pyruvate <=> (R)-Lactate. (R)-Lactate + Acceptor <=> Pyruvate + Reduced acceptor (R00297, EC 1.1.99.6). Catalysed by D-lactate dehydrogenase: AMYT_0085.
  Pyruvate <=> L-Cysteine. L-Cysteine + H2O <=> Hydrogen sulfide + Pyruvate + Ammonia (R00782, EC 4.4.1.13). Catalysed by cysteine-S-conjugate beta-lyase: metC; cysteine-S-conjugate beta-lyase: AMYT_2332.
  L-Cystine <=> Thiocysteine. L-Cystine + H2O <=> Pyruvate + Ammonia + Thiocysteine (R02408, EC 4.4.1.13). Catalysed by cysteine-S-conjugate beta-lyase: metC; cysteine-S-conjugate beta-lyase: AMYT_2332.
  L-Cysteate <=> 3-Sulfopyruvate. L-Cysteate + 2-Oxoglutarate <=> 3-Sulfopyruvate + L-Glutamate (R02433, EC 2.6.1.1). Catalysed by aspartate aminotransferase: aspB.
  D-Alanine <=> D-Alanyl-D-alanine. ATP + 2 D-Alanine <=> ADP + Orthophosphate + D-Alanyl-D-alanine (R01150, EC 6.3.2.4). Catalysed by D-alanine-D-alanine ligase: ddlA (AMYT_0954).
  3-Sulfinylpyruvate <=> 3-Sulfino-L-alanine. 3-Sulfino-L-alanine + 2-Oxoglutarate <=> 3-Sulfinylpyruvate + L-Glutamate (R02619, EC 2.6.1.1). Catalysed by aspartate aminotransferase: aspB.
  L-Cysteine + [Enzyme]-cysteine <=> [Enzyme]-S-sulfanylcysteine. [Enzyme]-cysteine + L-Cysteine <=> [Enzyme]-S-sulfanylcysteine + L-Alanine (R07460, EC 2.8.1.7). Catalysed by cysteine desulfurase: iscS (AMYT_0813), AMYT_1126.
  Mercaptopyruvate <=> L-Cysteine. L-Cysteine + 2-Oxoglutarate <=> Mercaptopyruvate + Glutamate (R00896, EC 2.6.1.1). Catalysed by aspartate aminotransferase: aspB.
  Methylglyoxal <=> Hydroxyacetone. Methylglyoxal + NADPH + H+ <=> Hydroxyacetone + NADP+ (R02528, EC 1.1.1.-). Catalysed by NADP-dependent alcohol dehydrogenase: AMYT_1933.
  Phosphoenolpyruvate <=> Pyruvate. Nucleoside triphosphate + Pyruvate <=> NDP + Phosphoenolpyruvate (R02320, EC 2.7.1.40). Catalysed by pyruvate kinase: pykF.
  Oxaloacetate <=> L-Aspartate. L-Aspartate + H2O + Oxygen <=> Oxaloacetate + Ammonia + Hydrogen peroxide (R00357, EC 1.4.3.16). Catalysed by L-aspartate oxidase: nadB.
  Oxaloacetate <=> Pyruvate. Oxaloacetate + 2 Sodium cation <=> Pyruvate + CO2 + 2 Sodium cation (R12212, EC 7.2.4.2). Catalysed by oxaloacetate decarboxylase (Na+ extruding) subunit gamma: oadG (AMYT_1455); carboxybiotin decarboxylase: oadB (AMYT_1453).
  L-Threonine O-3-phosphate <=> D-1-Aminopropan-2-ol O-phosphate. L-Threonine O-3-phosphate <=> D-1-Aminopropan-2-ol O-phosphate + CO2 (R06530, EC 4.1.1.81). Catalysed by threonine-phosphate decarboxylase: cobD (AMYT_2552).
  2-Oxoglutarate <=> Succinyl-CoA. 2-Oxoglutarate + CoA + NAD+ <=> Succinyl-CoA + CO2 + NADH + H+ (R08549, EC 1.2.1.105). Catalysed by dihydrolipoyl dehydrogenase: lpdA.
  D-Glutamate <=> D-Glutamine. D-Glutamine + H2O <=> D-Glutamate + Ammonia (R01579, EC 3.5.1.2). Catalysed by glutaminase: glsA; phosphoribosylformylglycinamidine synthase subunit PurQ / glutaminase: purQ.
  2-Methylprop-2-enoyl-CoA <=> (S)-3-Hydroxyisobutyryl-CoA. 2-Methylprop-2-enoyl-CoA + H2O <=> (S)-3-Hydroxyisobutyryl-CoA (R04224, EC 4.2.1.17). Catalysed by 3-hydroxyacyl-CoA dehydrogenase / enoyl-CoA hydratase / 3-hydroxybutyryl-CoA epimerase: fadJ.
  (9Z,12Z,15Z)-Octadecatrienoic acid <=> Phosphatidylcholine. Phosphatidylcholine + H2O <=> 1-Acyl-sn-glycero-3-phosphocholine + (9Z,12Z,15Z)-Octadecatrienoic acid (R07859, EC 3.1.1.4). Catalysed by phospholipase A1/A2: pldA (AMYT_1882).
  (9Z,12Z,15Z)-Octadecatrienoic acid <=> Phosphatidylcholine. Phosphatidylcholine + H2O <=> 2-Acyl-sn-glycero-3-phosphocholine + (9Z,12Z,15Z)-Octadecatrienoic acid (R07860, EC 3.1.1.32). Catalysed by phospholipase A1/A2: pldA.
  D-Phenylalanine <=> Phenylpyruvate. D-Phenylalanine + H2O + Quinone <=> Phenylpyruvate + Ammonia + Hydroquinone (R01374, EC 1.4.5.1). Catalysed by D-amino-acid dehydrogenase: AMYT_0699, AMYT_0963.
  Itaconate <=> Itaconyl-CoA. ATP + Itaconate + CoA <=> ADP + Orthophosphate + Itaconyl-CoA (R02404, EC 6.2.1.5). Catalysed by succinyl-CoA synthetase alpha subunit: sucD; succinyl-CoA synthetase beta subunit: sucC.
  GTP <=> Guanosine 3'-diphosphate 5'-triphosphate. ATP + GTP <=> AMP + Guanosine 3'-diphosphate 5'-triphosphate (R00429, EC 2.7.6.5). Catalysed by GTP diphosphokinase / guanosine-3',5'-bis(diphosphate) 3'-diphosphatase: spoT (AMYT_0845).
  Guanosine 3'-diphosphate 5'-triphosphate <=> Guanosine 3',5'-bis(diphosphate). Guanosine 3'-diphosphate 5'-triphosphate + H2O <=> Guanosine 3',5'-bis(diphosphate) + Orthophosphate (R03409, EC 3.6.1.11, 3.6.1.40). Catalysed by exopolyphosphatase / guanosine-5'-triphosphate,3'-diphosphate pyrophosphatase: AMYT_1501, gppA (AMYT_1973).
  Guanosine 3',5'-bis(diphosphate) <=> GDP. Guanosine 3',5'-bis(diphosphate) + H2O <=> GDP + Diphosphate (R00336, EC 3.1.7.2). Catalysed by GTP diphosphokinase / guanosine-3',5'-bis(diphosphate) 3'-diphosphatase: spoT; guanosine-3',5'-bis(diphosphate) 3'-pyrophosphohydrolase: AMYT_1871.
  GDP <=> GTP. GTP + Pyruvate <=> GDP + Phosphoenolpyruvate (R00430, EC 2.7.1.40). Catalysed by pyruvate kinase: pykF.
  GTP <=> 3',5'-Cyclic GMP. GTP <=> 3',5'-Cyclic GMP + Diphosphate (R00434, EC 4.6.1.1). Catalysed by adenylate cyclase: AMYT_0826, AMYT_0851.
  3',5'-Cyclic GMP <=> GMP. 3',5'-Cyclic GMP + H2O <=> GMP (R01234, EC 3.1.4.17). Catalysed by 3',5'-cyclic-nucleotide phosphodiesterase: AMYT_0472.
  Guanine <=> GMP. GMP + Diphosphate <=> Guanine + 5-Phospho-alpha-D-ribose 1-diphosphate (R01229, EC 2.4.2.22). Catalysed by xanthine phosphoribosyltransferase: AMYT_1918.
  Xanthine <=> Xanthosine 5'-phosphate. Xanthosine 5'-phosphate + Diphosphate <=> Xanthine + 5-Phospho-alpha-D-ribose 1-diphosphate (R02142, EC 2.4.2.22). Catalysed by xanthine phosphoribosyltransferase: AMYT_1918.
  Xanthosine 5'-phosphate <=> Xanthosine. Xanthosine 5'-phosphate + H2O <=> Xanthosine + Orthophosphate (R02719, EC 3.1.3.5). Catalysed by 5'/3'-nucleotidase: umpG.
  Xanthosine <=> Xanthine. Xanthosine + Orthophosphate <=> Xanthine + alpha-D-Ribose 1-phosphate (R02297, EC 2.4.2.1). Catalysed by purine/pyrimidine-nucleoside phosphorylase: AMYT_0937, AMYT_1268.
  dGTP <=> dGMP. dGTP + H2O <=> dGMP + Diphosphate (R01855, EC 3.6.1.-). Catalysed by XTP/dITP diphosphohydrolase: AMYT_0681.
  dGTP <=> Deoxyguanosine. dGTP + H2O <=> Deoxyguanosine + Triphosphate (R01856, EC 3.1.5.1). Catalysed by dGTPase: dgt (AMYT_1986).
  Deoxyguanosine <=> dGMP. dGMP + H2O <=> Deoxyguanosine + Orthophosphate (R01968, EC 3.1.3.5). Catalysed by 5'/3'-nucleotidase: umpG.
  GTP <=> dGTP. GTP + Formate <=> dGTP + CO2 + H2O (R11633, EC 1.1.98.6). Catalysed by ribonucleoside-triphosphate reductase (formate): nrdD2 (AMYT_1426).
  Dihydrofolate <=> Folate. Dihydrofolate + NAD+ <=> Folate + NADH + H+ (R02235, EC 1.5.1.3). Catalysed by dihydrofolate reductase: folA.
  Folate <=> Tetrahydrofolate. Tetrahydrofolate + 2 NAD+ <=> Folate + 2 NADH + 2 H+ (R00937, EC 1.5.1.3). Catalysed by dihydrofolate reductase: folA.
  Tetrahydrofolate <=> 10-Formyltetrahydrofolate. 10-Formyltetrahydrofolate + H2O <=> Formate + Tetrahydrofolate (R00944, EC 3.5.1.10). Catalysed by formyltetrahydrofolate deformylase: purU (AMYT_1584).
  Folinic acid <=> 5,10-Methenyltetrahydrofolate. ATP + Folinic acid + H+ <=> ADP + Orthophosphate + 5,10-Methenyltetrahydrofolate (R02301, EC 6.3.3.2). Catalysed by 5-formyltetrahydrofolate cyclo-ligase: fau (AMYT_1829).
  Tetrahydrofolate <=> 10-Formyltetrahydrofolate. L-Methionyl-tRNA + 10-Formyltetrahydrofolate <=> Tetrahydrofolate + N-Formylmethionyl-tRNA (R03940, EC 2.1.2.9). Catalysed by methionyl-tRNA formyltransferase: AMYT_0889, fmt (AMYT_2062).
  Tetrahydrofolate <=> 5,10-Methenyltetrahydrofolate. 5'-Phosphoribosylglycinamide + 5,10-Methenyltetrahydrofolate + H2O <=> 5'-Phosphoribosyl-N-formylglycinamide + Tetrahydrofolate (R04326, EC 2.1.2.2). Catalysed by phosphoribosylglycinamide formyltransferase 1: purN.
  Folate <=> Tetrahydrofolate. Tetrahydrofolate + 2 NADP+ <=> Folate + 2 NADPH + 2 H+ (R00940, EC 1.5.1.3). Catalysed by dihydrofolate reductase: folA.
  Dihydrofolate <=> Folate. Dihydrofolate + NADP+ <=> Folate + NADPH + H+ (R02236, EC 1.5.1.3). Catalysed by dihydrofolate reductase: folA.
  L-Methionine <=> Methanethiol. O-Acetyl-L-homoserine + Methanethiol <=> L-Methionine + Acetate (R00651, EC 2.5.1.49). Catalysed by O-acetylhomoserine (thiol)-lyase: metY (AMYT_2738).
  Hydrogen sulfide <=> Thiosulfate. Thiosulfate + Menaquinol <=> Sulfite + Hydrogen sulfide + Menaquinone (R10149, EC 1.8.5.5). Catalysed by thiosulfate reductase / polysulfide reductase chain A: AMYT_1905.
  Adenylyl sulfate <=> P1,P4-Bis(5'-adenosyl)tetraphosphate. Adenylyl sulfate + ATP <=> Sulfate + P1,P4-Bis(5'-adenosyl)tetraphosphate (R01618, EC 2.7.7.53). Catalysed by ATP adenylyltransferase: AMYT_0957.
  Adenosine <=> Adenine. Adenosine + Orthophosphate <=> Adenine + alpha-D-Ribose 1-phosphate (R01561, EC 2.4.2.1). Catalysed by purine-nucleoside/S-methyl-5'-thioadenosine phosphorylase / adenosine deaminase: AMYT_1586; purine/pyrimidine-nucleoside phosphorylase: AMYT_0937, AMYT_1268.
  AMP <=> Adenine. AMP + Diphosphate <=> Adenine + 5-Phospho-alpha-D-ribose 1-diphosphate (R00190, EC 2.4.2.7). Catalysed by adenine phosphoribosyltransferase: apt (AMYT_0920).
  P1,P4-Bis(5'-adenosyl)tetraphosphate <=> ADP. ADP + ATP <=> Orthophosphate + P1,P4-Bis(5'-adenosyl)tetraphosphate (R00126, EC 2.7.7.53). Catalysed by ATP adenylyltransferase: AMYT_0957.
  ATP <=> 3',5'-Cyclic AMP. ATP <=> 3',5'-Cyclic AMP + Diphosphate (R00089, EC 4.6.1.1). Catalysed by adenylate cyclase: AMYT_0826, AMYT_0851.
  3',5'-Cyclic AMP <=> AMP. 3',5'-Cyclic AMP + H2O <=> AMP (R00191, EC 3.1.4.17). Catalysed by 3',5'-cyclic-nucleotide phosphodiesterase: AMYT_0472.
  dATP <=> dADP. dATP + Pyruvate <=> dADP + Phosphoenolpyruvate (R01138, EC 2.7.1.40). Catalysed by pyruvate kinase: pykF.
  dADP <=> dAMP. ATP + dAMP <=> ADP + dADP (R01547, EC 2.7.4.3). Catalysed by adenylate kinase: adk.
  dAMP <=> Deoxyadenosine. dAMP + H2O <=> Deoxyadenosine + Orthophosphate (R02088, EC 3.1.3.5). Catalysed by 5'/3'-nucleotidase: umpG.
  ATP <=> dATP. ATP + Formate <=> dATP + CO2 + H2O (R11634, EC 1.1.98.6). Catalysed by ribonucleoside-triphosphate reductase (formate): nrdD2.
  1-(5'-Phosphoribosyl)-5-amino-4-imidazolecarboxamide <=> 5-Amino-4-imidazolecarboxyamide. 1-(5'-Phosphoribosyl)-5-amino-4-imidazolecarboxamide + Diphosphate <=> 5-Amino-4-imidazolecarboxyamide + 5-Phospho-alpha-D-ribose 1-diphosphate (R04378, EC 2.4.2.7). Catalysed by adenine phosphoribosyltransferase: apt.
  Hypoxanthine <=> Adenine. Adenine + H2O <=> Hypoxanthine + Ammonia (R01244, EC 3.5.4.2). Catalysed by adenine deaminase: add (AMYT_1985).
  Dimethylallyl diphosphate <=> tRNA containing 6-isopentenyladenosine. Dimethylallyl diphosphate + tRNA adenine <=> Diphosphate + tRNA containing 6-isopentenyladenosine (R01122, EC 2.5.1.75). Catalysed by tRNA dimethylallyltransferase: miaA (AMYT_0110).
  2-Oxobutanoate <=> Propanoyl-CoA. 2 Oxidized ferredoxin + 2-Oxobutanoate + CoA <=> 2 Reduced ferredoxin + Propanoyl-CoA + CO2 + 2 H+ (R01199, EC 1.2.7.1). Catalysed by pyruvate ferredoxin oxidoreductase alpha subunit: porA; pyruvate ferredoxin oxidoreductase beta subunit: porB; pyruvate ferredoxin oxidoreductase delta subunit: porD.
  D-Fructose 1-phosphate <=> Glycerone phosphate. D-Fructose 1-phosphate <=> Glycerone phosphate + D-Glyceraldehyde (R02568, EC 4.1.2.13). Catalysed by fructose-bisphosphate aldolase, class II: fbaA.
  CTP <=> CMP. CTP + H2O <=> CMP + Diphosphate (R00515, EC 3.6.1.-). Catalysed by nucleoside triphosphate pyrophosphatase: maf (AMYT_0306).
  CMP <=> Cytidine. CMP + H2O <=> Cytidine + Orthophosphate (R00511, EC 3.1.3.5). Catalysed by 5'/3'-nucleotidase: umpG.
  Cytidine <=> Cytosine. Cytidine + Orthophosphate <=> Cytosine + alpha-D-Ribose 1-phosphate (R02296, EC 2.4.2.2). Catalysed by purine/pyrimidine-nucleoside phosphorylase: AMYT_0937, AMYT_1268.
  dUDP <=> dUMP. ATP + dUMP <=> ADP + dUDP (R02098, EC 2.7.4.9). Catalysed by dTMP kinase: tmk.
  dUMP <=> dCMP. dCMP + H2O <=> dUMP + Ammonia (R01663, EC 3.5.4.12). Catalysed by dCMP deaminase: AMYT_0075.
  dUTP <=> UTP. UTP + Formate <=> dUTP + CO2 + H2O (R11635, EC 1.1.98.6). Catalysed by ribonucleoside-triphosphate reductase (formate): nrdD2.
  CTP <=> dCTP. CTP + Formate <=> dCTP + CO2 + H2O (R11636, EC 1.1.98.6). Catalysed by ribonucleoside-triphosphate reductase (formate): nrdD2.
  Glutaconyl-1-CoA <=> Crotonoyl-CoA. Glutaconyl-1-CoA <=> Crotonoyl-CoA + CO2 (R03028, EC 1.3.8.6, 7.2.4.5). Catalysed by carboxybiotin decarboxylase: oadB.
  L-Serine <=> 5,10-Methylenetetrahydromethanopterin. L-Serine + 5,6,7,8-Tetrahydromethanopterin <=> 5,10-Methylenetetrahydromethanopterin + Glycine + H2O (R09099, EC 2.1.2.1). Catalysed by glycine hydroxymethyltransferase: glyA2, glyA1.
  Uroporphyrinogen I <=> Coproporphyrinogen I. Uroporphyrinogen I <=> Coproporphyrinogen I + 4 CO2 (R04972, EC 4.1.1.37). Catalysed by uroporphyrinogen decarboxylase: hemE.
  Hydroxyproline <=> L-1-Pyrroline-3-hydroxy-5-carboxylate. Hydroxyproline + NAD+ <=> L-1-Pyrroline-3-hydroxy-5-carboxylate + NADH + H+ (R03291, EC 1.5.1.2). Catalysed by pyrroline-5-carboxylate reductase: proC.
  Hydroxyproline <=> L-1-Pyrroline-3-hydroxy-5-carboxylate. Hydroxyproline + NADP+ <=> L-1-Pyrroline-3-hydroxy-5-carboxylate + NADPH + H+ (R03293, EC 1.5.1.2). Catalysed by pyrroline-5-carboxylate reductase: proC.
  alpha-D-Ribose 1-phosphate <=> D-Ribose 5-phosphate (R01057, EC 5.4.2.2). Catalysed by phosphomannomutase / phosphoglucomutase: AMYT_0034.
  UMP <=> UTP. UTP + H2O <=> UMP + Diphosphate (R00662, EC 3.6.1.-). Catalysed by nucleoside triphosphate pyrophosphatase: maf; UTP pyrophosphatase: AMYT_2357.
  UMP <=> Uridine. UMP + H2O <=> Uridine + Orthophosphate (R00963, EC 3.1.3.5). Catalysed by 5'/3'-nucleotidase: umpG.
  UMP <=> Uracil. UMP + Diphosphate <=> Uracil + 5-Phospho-alpha-D-ribose 1-diphosphate (R00966, EC 2.4.2.9). Catalysed by uracil phosphoribosyltransferase: upp (AMYT_1914).
  Thiamin diphosphate <=> Thiamin triphosphate. Thiamin diphosphate + ADP <=> Thiamin triphosphate + AMP (R11319, EC 2.7.4.3). Catalysed by adenylate kinase: adk.
  Inositol 1-phosphate <=> myo-Inositol. Inositol 1-phosphate + H2O <=> myo-Inositol + Orthophosphate (R01185, EC 3.1.3.25). Catalysed by myo-inositol-1(or 4)-monophosphatase: suhB, AMYT_1975.
  2-Polyprenyl-6-methoxy-1,4-benzoquinone <=> 2-Polyprenyl-3-methyl-6-methoxy-1,4-benzoquinone. 2-Polyprenyl-6-methoxy-1,4-benzoquinone + S-Adenosyl-L-methionine <=> 2-Polyprenyl-3-methyl-6-methoxy-1,4-benzoquinone + S-Adenosyl-L-homocysteine (R08774). Catalysed by demethylmenaquinone methyltransferase / 2-methoxy-6-polyprenyl-1,4-benzoquinol methylase: ubiE.
  Links Ubiquinol and Ubiquinone. 2 Ubiquinol + Oxygen + 4 H+ <=> 2 Ubiquinone + 2 H2O + 4 H+ (R11325, EC 7.1.1.7). Catalysed by cytochrome bd ubiquinol oxidase subunit I: cioA (AMYT_0926); cytochrome bd ubiquinol oxidase subunit II: cioB (AMYT_0927).
